One subsystem of Gut microbiome atlas model msp_0027, a genome-scale metabolic model of Parabacteroides merdae (metagenomic species pangenome msp_0027): 8 reactions.
The model file names no subsystems; reactions are grouped by the subsystem or pathway that their identifiers have in BiGG, VMH, KEGG or MetaCyc, so a group may be only a fragment of its pathway.

1. L-Arabinono-1,4-lactone lactonohydrolase, EC 3.1.1.15
   H2O + L-Arabinono-1,4-lactone => H+ + L-Arabinonate  (cytosol)

2. L-Gulono-1,4-lactone lactonohydrolase, EC 3.1.1.17, 3.1.1.25
   H2O + L-Gulonolactone => H+ + Gulonate  (cytosol)

3. D-Glucuronolactone:NAD+ oxidoreductase, EC 1.2.1.3
   2 H2O + NAD + Glucurone => NADH + 3 H+ + D-Glucarate  (cytosol)

4. D-Glucarate hydro-lyase, EC 4.2.1.40
   D-Glucarate => H2O + 5-Dehydro-4-deoxy-D-glucarate  (cytosol)

5. D-glucarate hydro-lyase, EC 4.2.1.40
   D-Glucarate => H2O + 2-Dehydro-3-deoxy-D-glucarate  (cytosol)

6. L-Dehydroascorbate lactonohydrolase, EC 3.1.1.17
   H2O + Dehydroascorbate => H+ + 2,3-Dioxo-L-gulonate  (cytosol)

7. rxn07489, EC 3.1.3.-
   H2O + L-Galactose 1-phosphate => Phosphate + H+ + L-Galactose  (cytosol)

8. rxn07490, EC 1.1.1.122
   NAD + L-Galactose <=> NADH + H+ + L-Galactono-1,4-lactone  (cytosol)

Subsystem: Ascorbate and aldarate metabolism